Cardiolipin Biosynthesis CL(18:1(9Z)/20:5(5Z,8Z,11Z,14Z,17Z)/22:6(4Z,7Z,10Z,13Z,16Z,19Z)/16:1(9Z)) (SMP0293338, PW298964)

Organism: Mus musculus
Category: Metabolite Pathway / Metabolic
Propagated by homology from PW217592

Summary:
Cardiolipin (CL) is an important component of the inner mitochondrial membrane where it constitutes about 20% of the total lipid composition. It is essential for the optimal function of numerous enzymes that are involved in mitochondrial energy metabolism (Wikipedia). Cardiolipin biosynthesis occurs mainly in the mitochondria, but there also exists an alternative synthesis route for CDP-diacylglycerol that takes place in the endoplasmic reticulum. This second route may supplement this pathway. All membrane-localized enzymes are coloured dark green in the image. First, dihydroxyacetone phosphate (or glycerone phosphate) from glycolysis is used by the cytosolic enzyme glycerol-3-phosphate dehydrogenase [NAD(+)] to synthesize sn-glycerol 3-phosphate. Second, the mitochondrial outer membrane enzyme glycerol-3-phosphate acyltransferase esterifies an acyl-group to the sn-1 position of sn-glycerol 3-phosphate to form 1-acyl-sn-glycerol 3-phosphate (lysophosphatidic acid or LPA). Third, the enzyme 1-acyl-sn-glycerol-3-phosphate acyltransferase converts LPA into phosphatidic acid (PA or 1,2-diacyl-sn-glycerol 3-phosphate) by esterifying an acyl-group to the sn-2 position of the glycerol backbone. PA is then transferred to the inner mitochondrial membrane to continue cardiolipin synthesis. Fourth, magnesium-dependent phosphatidate cytidylyltransferase catalyzes the conversion of PA into CDP-diacylglycerol. Fifth, CDP-diacylglycerol--glycerol-3-phosphate 3-phosphatidyltransferase synthesizes phosphatidylglycerophosphate (PGP). Sixth, phosphatidylglycerophosphatase and protein-tyrosine phosphatase dephosphorylates PGP to form phosphatidylglycerol (PG). Last, cardiolipin synthase catalyzes the synthesis of cardiolipin by transferring a phosphatidyl group from a second CDP-diacylglycerol to PG. It requires a divalent metal cation cofactor.

Proteins:
Glycerol-3-phosphate dehydrogenase [NAD(+)], cytoplasmic (Gpd1, P13707); Glycerol-3-phosphate dehydrogenase [NAD(+)], cytoplasmic (Gpd1, Q5DTS5); 1-Acyl-sn-glycerol-3-phosphate acyltransferase epsilon (Agpat5, Q9D1E8); 1-acyl-sn-glycerol-3-phosphate acyltransferase epsilon (Agpat5, Q8CGN6); Phosphatidate cytidylyltransferase 2 (Cds2, Q99L43); Phosphatidate cytidylyltransferase 2 (Cds2, Q6NSU1); CDP-diacylglycerol--glycerol-3-phosphate 3-phosphatidyltransferase, mitochondrial (Pgs1, Q8BHF7); CDP-diacylglycerol--glycerol-3-phosphate 3-phosphatidyltransferase, mitochondrial (Pgs1, Q8R4R7); Phosphatidylglycerophosphatase and protein-tyrosine phosphatase 1 (Ptpmt1, Q66GT5); Phosphatidylglycerophosphatase and protein-tyrosine phosphatase 1 (Ptpmt1, Q9D622); Glycerol-3-phosphate acyltransferase; Cardiolipin synthase

Genes in the diagram:
Gpam, Crls1

Metabolites:
CDP-DG(18:1(9Z)/20:5(5Z,8Z,11Z,14Z,17Z)); CDP-DG(22:6(4Z,7Z,10Z,13Z,16Z,19Z)/16:1(9Z)); Coenzyme A; Cytidine monophosphate; Cytidine triphosphate; Dihydroxyacetone phosphate; Eicosapentaenoyl-CoA; Glycerol 3-phosphate; Hydrogen Ion; LysoPA(18:1(9Z)/0:0); NAD; NADH; Oleoyl-CoA; PA(18:1(9Z)/20:5(5Z,8Z,11Z,14Z,17Z)); PG(16:0/16:0); PGP(18:1(9Z)/20:5(5Z,8Z,11Z,14Z,17Z)); Phosphate; Pyrophosphate; Water

Reactions among these elements:
1. Dihydroxyacetone phosphate + NADH => Glycerol 3-phosphate + NAD; catalysed by Glycerol-3-phosphate dehydrogenase [NAD(+)], cytoplasmic (Gpd1)
2. CDP-DG(18:1(9Z)/20:5(5Z,8Z,11Z,14Z,17Z)) + Glycerol 3-phosphate => PGP(18:1(9Z)/20:5(5Z,8Z,11Z,14Z,17Z)) + Cytidine monophosphate; catalysed by CDP-diacylglycerol--glycerol-3-phosphate 3-phosphatidyltransferase, mitochondrial
3. Oleoyl-CoA + Glycerol 3-phosphate => Coenzyme A + LysoPA(18:1(9Z)/0:0); catalysed by Glycerol-3-phosphate acyltransferase (Gpam), glycerol-3-phosphate acyltransferase
4. LysoPA(18:1(9Z)/0:0) + Eicosapentaenoyl-CoA => Coenzyme A + PA(18:1(9Z)/20:5(5Z,8Z,11Z,14Z,17Z)); catalysed by 1-Acyl-sn-glycerol-3-phosphate acyltransferase epsilon

References:
PMID 3027100, PMID 3755721, PMID 3015943, PMID 1721057, PMID 16682971, PMID 16141072